28091.9 (emmamglass/Bacterial_Pathogens_GENRE_Database): Biotin metabolism
Organism: Neisseria weaveri
7 reactions and 7 genes.
The model file names no subsystems; reactions are grouped by the subsystem or pathway that their identifiers have in BiGG, VMH, KEGG or MetaCyc, so a group may be only a fragment of its pathway.
The model names genes by KEGG entries, such as nwe:SAMEA3174300_0594. These are probably homologs, not this organism's own genes.

1. 6-Carboxyhexanoyl-Coa:L-Alanine C-Carboxyhexanoyltransferase (Decarboxylating) (rxn02297_c), EC 2.3.1.47
   L-Alanine + Pimeloyl-CoA + H+ ⇌ 8-Amino-7-oxononanoate + CoA + CO2  (cytosol)
   Genes: nwe:SAMEA3174300_0594

2. 7,8-diaminonanoate transaminase (rxn27779_c), EC 2.6.1.62
   S-Adenosyl-L-methionine + 8-Amino-7-oxononanoate ⇌ 7-8-Diaminononanoate + S-Adenosyl-4-methylthio-2-oxobutanoate  (cytosol)
   Genes: nwe:SAMEA3174300_0863

3. 7,8-Diaminononanoate:carbon-dioxide cyclo-ligase (rxn27785_c), EC 6.3.3.3
   ATP + CO2 + 7-8-Diaminononanoate → Dethiobiotin + ADP + Phosphate + 3 H+  (cytosol)
   Genes: nwe:SAMEA3174300_0124

4. Pimelyl-[Acyl-Carrier Protein] Methyl Ester Hydrolase (rxn16573_c), EC 3.1.1.85
   O-[S-(6-methoxycarbonylhexanoyl)pantetheine-4'-phosphoryl]-L-serine(1-) residue + H2O ⇌ 7-Hydroxy-7-oxoheptanoyl-[acyl-carrier protein] + Methanol  (cytosol)
   Genes: nwe:SAMEA3174300_1728

5. S-Adenosyl-L-Methionine:Malonyl-Coa O-Methyltransferase (rxn16385_c), EC 2.1.1.197
   S-Adenosyl-L-methionine + Malonyl-CoA ⇌ Malonyl-CoA methyl ester + S-Adenosyl-homocysteine  (cytosol)
   Genes: nwe:SAMEA3174300_1729 or nwe:SAMEA3174300_0593

6. Biotin:CoA ligase (AMP-forming) (rxn00792_c), EC 6.2.1.11, 6.3.4.10, 6.3.4.11
   BIOT + ATP → Biotinyl-5-AMP + PPi  (cytosol)
   Genes: nwe:SAMEA3174300_2026

7. Biotinyl-5'-AMP:apo-[carboxylase] ligase (AMP-forming) (rxn06864_c), EC 6.3.4.10, 6.3.4.11, 6.3.4.15
   Apo-[carboxylase] + Biotinyl-5-AMP ⇌ AMP + 2 H+ + Holo-[carboxylase]  (cytosol)
   Genes: nwe:SAMEA3174300_2026